One subsystem of target_model_Cluster29_nrps (kaist-sbml/gem), a genome-scale metabolic model of an organism or community that the file does not name: 7 reactions and 5 genes.

- salicin + Protein ⇌ Salicin 6-phosphate + Protein in the cytoplasm. protein-N(pi)-phosphohistidine:salicin 6-phosphotransferase, encoded by SVEN_RS20130 or SVEN_RS04730.
- Protein + D-Glucose ⇌ Protein + alpha-D-Glucose in the cytoplasm. protein-N(pi)-phosphohistidine:D-glucose 6-phosphotransferase, encoded by SVEN_RS20130 or SVEN_RS04730.
- alpha-Arbutin + Protein ⇌ Protein + arbutin 6-phosphate in the cytoplasm. protein-N(pi)-phosphohistidine:arbutin 6-phosphotransferase, encoded by SVEN_RS20130 or SVEN_RS04730.
- alpha-D-Glucose ⇌ beta-D-glucose 6-phosphate(2-) in the cytoplasm. alpha-D-Glucose 6-phosphate ketol-isomerase, encoded by SVEN_RS13675.
- beta-D-fructofuranose 6-phosphate(2-) ⇌ beta-D-glucose 6-phosphate(2-) in the cytoplasm. beta-D-Glucose 6-phosphate ketol-isomerase, encoded by SVEN_RS13675.
- beta-D-fructofuranose 6-phosphate(2-) ⇌ alpha-D-Glucose in the cytoplasm. alpha-D-Glucose 6-phosphate ketol-isomerase, encoded by SVEN_RS13675.
- beta-D-Glucose ⇌ alpha-D-glucose in the cytoplasm. D-glucose 1-epimerase, encoded by SVEN_RS16890 or SVEN_RS33300.

Genes: SVEN_RS20130, SVEN_RS04730, SVEN_RS16890, SVEN_RS33300, SVEN_RS13675

Subsystem: Glycolysis / Gluconeogenesis